One subsystem of (bigg2-clos)-(iHN637).seqplus (SystemsBioinformatics/metadraft), a genome-scale metabolic model of an organism or community that the file does not name: 10 reactions and 19 genes.

reaction | equation | compartment | EC | gene rule | PMID
Pyruvate carboxylase | Pyruvate + ATP + Bicarbonate => ADP + Phosphate + Oxaloacetate + H+ | cytosol | 6.4.1.1 | CLJU_RS18410 | -
Malate dehydrogenase | L-Malate + NAD+ <=> Oxaloacetate + H+ + NADH | cytosol | 1.1.1.299, 1.1.1.37 | CLJU_RS02910 | -
Citrate synthase | Acetyl-CoA + H2O + Oxaloacetate => Citrate + H+ + CoA | cytosol | 2.3.3.1, 2.3.3.16, 2.3.3.3 | CLJU_RS03250 | -
Aconitase | Citrate <=> Isocitrate | cytosol | 4.2.1.3 | CLJU_RS03255 or CLJU_RS15025 | -
Isocitrate dehydrogenase (NAD) | NAD+ + Isocitrate <=> CO2 + 2-Oxoglutarate + NADH | cytosol | 1.1.1.286, 1.1.1.41 | CLJU_RS03260 | -
Aconitase (half-reaction B, Isocitrate hydro-lyase) | H2O + Cis-Aconitate <=> Isocitrate | cytosol | 4.2.1.3 | CLJU_RS15025 or CLJU_RS03255 | -
Aconitase (half-reaction A, Citrate hydro-lyase) | Citrate <=> H2O + Cis-Aconitate | cytosol | 4.2.1.3 | CLJU_RS03255 or CLJU_RS15025 | -
Citrate lyase | Citrate => Acetate + Oxaloacetate | cytosol | 4.1.3.6 | (CLJU_RS12480 or CLJU_RS15035 or CLJU_RS19980) and (CLJU_RS19985 or CLJU_RS12485 or CLJU_RS15040) and (CLJU_RS19975 or CLJU_RS12475 or CLJU_RS15030) | -
Fumarase | H2O + Fumarate <=> L-Malate | cytosol | 4.2.1.2 | CLJU_RS19995 and CLJU_RS19990 | -
Pyruvate synthase | Pyruvate + Ferredoxin (oxidized form 4:2) + CoA <=> CO2 + Acetyl-CoA + H+ + Ferredoxin (reduced form 4:2) | cytosol | - | CLJU_RS04605 or CLJU_RS14475 | -

Genes: CLJU_RS03260, CLJU_RS18410, CLJU_RS03255, CLJU_RS15025, CLJU_RS02910, CLJU_RS19995, CLJU_RS19990, CLJU_RS12480, CLJU_RS15035, CLJU_RS19980, CLJU_RS19985, CLJU_RS12485, CLJU_RS15040, CLJU_RS19975, CLJU_RS12475, CLJU_RS15030, CLJU_RS04605, CLJU_RS14475, CLJU_RS03250

Subsystem: TCA Cycle